Model Exported from COBRA Toolbox (sysbiolux/ISB705MetabolicNetworkModeling): Nicotinate and nicotinamide metabolism
Organism: Arabidopsis thaliana
11 reactions and 67 genes.

- 2 6-Hydroxynicotinate + Oxygen_c → 2 2,5-Dihydroxypyridine + 2 CO2_c in the unknownCompartment3. omega-3 fatty acid desaturase, chloroplast (FAD7) (FADD) (EC 1.14.99.-), encoded by PDS3 [AT4G14210].
- L-Aspartate_c + Oxygen_c → H2O2 + Iminoaspartate in the unknownCompartment3. L-aspartate oxidase family (EC 1.4.3.16), encoded by AO [AT5G14760].
- Glycerone phosphate_c + Iminoaspartate → 2 H2O_c + Orthophosphate_c + Pyridine-2,3-dicarboxylate in the unknownCompartment3. QS (QUINOLINATE SYNTHASE), quinolinate synthetase A, encoded by QS [AT5G50210].
- ATP_c + Deamino-NAD+ + H2O_c + L-Glutamine_c → AMP_c + L-Glutamate_c + NAD+ + Pyrophosphate_c in the unknownCompartment3. carbon-nitrogen hydrolase family protein (EC 6.3.5.1), encoded by AT1G55090.
- Nicotinate D-ribonucleotide + Pyrophosphate_c ⇌ 5-Phospho-alpha-D-ribose 1-diphosphate + Nicotinate in the unknownCompartment3. nicotinate phosphoribosyltransferase family protein , NAPRTase family protein (EC 2.4.2.11), encoded by NAPRT2 [AT2G23420].
- 5-Phospho-alpha-D-ribose 1-diphosphate + Pyridine-2,3-dicarboxylate → CO2_c + Nicotinate D-ribonucleotide + Pyrophosphate_c in the unknownCompartment3. quinolinate phosphoribosyl transferase family protein (EC 2.4.2.19), encoded by QPT [AT2G01350].
- H2O_c + Nicotinate D-ribonucleotide ⇌ Nicotinate D-ribonucleoside + Orthophosphate_c in the unknownCompartment3. acid phosphatase survival protein SurE, putative (EC 3.1.3.5), encoded by AT1G72880 or AT4G14930.
- ATP_c + Nicotinate D-ribonucleoside → ADP_c + Nicotinate D-ribonucleotide in the unknownCompartment3. protein kinase (ADK1) (EC 2.7.1.-), encoded by CKL13 [AT1G04440] or APK2A [AT1G14370] or CDKB2;2 [AT1G20930] or AT1G24650 or HSL1 [AT1G28440] or CIPK23 [AT1G30270] or CDPK2 [AT1G35670] or SK42 [AT1G57870] or TMK1 [AT1G66150] or CPK30 [AT1G74740] or CLV1 [AT1G75820] or CDKB2;1 [AT1G76540] or MPK17 [AT2G01450] or CPK6 [AT2G17290] or SKdZeta [AT2G30980] or CPK20 [AT2G38910] or AT3G49370 or SNRK2.2 [AT3G50500] or CRK [AT3G50530] or CPK13 [AT3G51850] or SRPK4 [AT3G53030] or PBL1 [AT3G55450] or AT3G56760 or CPK32 [AT3G57530] or CR4 [AT3G59420] or SK32 [AT4G00720] or CPK22 [AT4G04710] or CPK21 [AT4G04720] or CPK23 [AT4G04740] or AT4G08800 or CPK4 [AT4G09570] or CKI1 [AT4G14340] or AT4G17660 or BIN2 [AT4G18710] or CDPK6 [AT4G23650] or CKL6 [AT4G28540] or ckl4 [AT4G28860] or ckl3 [AT4G28880] or OST1 [AT4G33950] or CST [AT4G35600] or MPK14 [AT4G36450] or CPK26 [AT4G38230] or SNRK2.7 [AT4G40010] or CPK1 [AT5G04870] or CPK17 [AT5G12180] or CPK34 [AT5G19360] or AT5G22840 or AT5G22850 or CDPK9 [AT5G23580] or AT5G25930 or SK 11 [AT5G26751] or SnRK1.3 [AT5G39440] or ckl8 [AT5G43320] or AT5G47070 or SNRK2.5 [AT5G63650] or SNRK2.3 [AT5G66880].
- H2O_c + Nicotinamide D-ribonucleotide → N-Ribosylnicotinamide + Orthophosphate_c in the unknownCompartment3. acid phosphatase survival protein SurE, putative (EC 3.1.3.5), encoded by AT1G72880 or AT4G14930.
- H2O_c + Maleamate → Maleic acid + NH3_c in the unknownCompartment3. IAA-amino acid hydrolase 1 (ILR1) (EC 3.5.1.-), encoded by ILR1 [AT3G02875] or ATCES1 [AT4G22330] or ILL1 [AT5G56650].
- H2O_c + NAD+ → AMP_c + Nicotinamide D-ribonucleotide in the unknownCompartment3. NAD+ phosphohydrolase (EC 3.1.4.1, 3.6.1.9), no gene assigned.

Genes: PDS3, AT1G55090, AO, AT1G72880, AT4G14930, CKL13, APK2A, CDKB2;2, AT1G24650, HSL1, CIPK23, CDPK2, SK42, TMK1, CPK30, CLV1, CDKB2;1, MPK17, CPK6, SKdZeta, CPK20, AT3G49370, SNRK2.2, CRK, CPK13, SRPK4, PBL1, AT3G56760, CPK32, CR4, SK32, CPK22, CPK21, CPK23, AT4G08800, CPK4, CKI1, AT4G17660, BIN2, CDPK6, CKL6, ckl4, ckl3, OST1, CST, MPK14, CPK26, SNRK2.7, CPK1, CPK17, CPK34, AT5G22840, AT5G22850, CDPK9, AT5G25930, SK 11, SnRK1.3, ckl8, AT5G47070, SNRK2.5, SNRK2.3, QPT, ILR1, ATCES1, ILL1, NAPRT2, QS